Escherichia_29 (cgj-tang/MAMBO_MCMC_run): Fatty Acid Degradation
Organism: Escherichia coli MS 115-1
5 reactions and 10 genes.
The model file names no subsystems; reactions are grouped by the subsystem or pathway that their identifiers have in BiGG, VMH, KEGG or MetaCyc, so a group may be only a fragment of its pathway.

1. (S)-3-Hydroxybutanoyl-CoA:NAD+ oxidoreductase, EC 1.1.1.211, 1.1.1.35
   NAD + (S)-3-Hydroxybutyryl-CoA <-> NADH + H+ + Acetoacetyl-CoA  (cytosol_0)
   Genes: (((fig|749537.3.peg.2159) or (fig|749537.3.peg.3361)) and unknown gene) or ((fig|749537.3.peg.2159) or (fig|749537.3.peg.3361))

2. Acetyl-CoA:acetyl-CoA C-acetyltransferase, EC 2.3.1.9
   2 Acetyl-CoA <-> CoA + Acetoacetyl-CoA  (cytosol_0)
   Genes: ((fig|749537.3.peg.2158) or (fig|749537.3.peg.3362)) or (fig|749537.3.peg.3761)

3. primary_alcohol:NAD+ oxidoreductase, EC 1.1.1.1, 1.1.1.71
   NAD + 1-Alcohol <-> NADH + H+ + RCHO  (cytosol_0)
   Genes: (fig|749537.3.peg.237) or (fig|749537.3.peg.3929) or (fig|749537.3.peg.3288) or (fig|749537.3.peg.2518) or (fig|749537.3.peg.790)

4. (S)-3-Hydroxybutanoyl-CoA 3-epimerase, EC 5.1.2.3
   (S)-3-Hydroxybutyryl-CoA <-> (R)-3-Hydroxybutanoyl-CoA  (cytosol_0)
   Genes: ((fig|749537.3.peg.3361) or (fig|749537.3.peg.2159)) or ((fig|749537.3.peg.2159) or (fig|749537.3.peg.3361))

5. (S)-3-Hydroxybutanoyl-CoA hydro-lyase, EC 4.2.1.-, 4.2.1.17, 4.2.1.55
   (S)-3-Hydroxybutyryl-CoA <-> H2O + Crotonyl-CoA  (cytosol_0)
   Genes: (fig|749537.3.peg.2159) or (fig|749537.3.peg.3361)